# Cardiolipin Biosynthesis CL(i-15:0/16:0/a-21:0/24:0) (SMP0688375)

Organism: Rattus norvegicus
Category: Metabolite Pathway / Metabolic
Propagated by homology from SMP0236039

## Description
Cardiolipin (CL) is an important component of the inner mitochondrial membrane where it constitutes about 20% of the total lipid composition. It is essential for the optimal function of numerous enzymes that are involved in mitochondrial energy metabolism (Wikipedia). Cardiolipin biosynthesis occurs mainly in the mitochondria, but there also exists an alternative synthesis route for CDP-diacylglycerol that takes place in the endoplasmic reticulum. This second route may supplement this pathway. All membrane-localized enzymes are coloured dark green in the image. First, dihydroxyacetone phosphate (or glycerone phosphate) from glycolysis is used by the cytosolic enzyme glycerol-3-phosphate dehydrogenase [NAD(+)] to synthesize sn-glycerol 3-phosphate. Second, the mitochondrial outer membrane enzyme glycerol-3-phosphate acyltransferase esterifies an acyl-group to the sn-1 position of sn-glycerol 3-phosphate to form 1-acyl-sn-glycerol 3-phosphate (lysophosphatidic acid or LPA). Third, the enzyme 1-acyl-sn-glycerol-3-phosphate acyltransferase converts LPA into phosphatidic acid (PA or 1,2-diacyl-sn-glycerol 3-phosphate) by esterifying an acyl-group to the sn-2 position of the glycerol backbone. PA is then transferred to the inner mitochondrial membrane to continue cardiolipin synthesis. Fourth, magnesium-dependent phosphatidate cytidylyltransferase catalyzes the conversion of PA into CDP-diacylglycerol. Fifth, CDP-diacylglycerol--glycerol-3-phosphate 3-phosphatidyltransferase synthesizes phosphatidylglycerophosphate (PGP). Sixth, phosphatidylglycerophosphatase and protein-tyrosine phosphatase dephosphorylates PGP to form phosphatidylglycerol (PG). Last, cardiolipin synthase catalyzes the synthesis of cardiolipin by transferring a phosphatidyl group from a second CDP-diacylglycerol to PG. It requires a divalent metal cation cofactor.

## References
PMID 15057822, PMID 22673903, PMID 15489334, PMID 15632090